Tyrosine, Tryptophan, and Phenylalanine Metabolism in Cryptobacterium curtum DSM 15641
Subsystem of EMBL GEMs Cryptobacterium curtum DSM 15641, a genome-scale metabolic model of Cryptobacterium curtum DSM 15641. It holds 15 reactions and 20 genes.
The model file names no subsystems; reactions are grouped by the subsystem or pathway that their identifiers have in BiGG, VMH, KEGG or MetaCyc, so a group may be only a fragment of its pathway.

- D-Erythrose 4-phosphate + H2O + Phosphoenolpyruvate => 2-Dehydro-3-deoxy-D-arabino-heptonate 7-phosphate + Phosphate in the cytosol. 3-deoxy-D-arabino-heptulosonate 7-phosphate synthetase (EC 2.5.1.54), encoded by WP_012803389.1.
- 2-Dehydro-3-deoxy-D-arabino-heptonate 7-phosphate => 3-Dehydroquinate + Phosphate in the cytosol. 3-dehydroquinate synthase (EC 4.2.3.4), encoded by WP_012802925.1.
- 3-Dehydroquinate => 3-Dehydroshikimate + H2O in the cytosol. 3-dehydroquinate dehydratase, irreversible (EC 4.2.1.10), encoded by WP_015778796.1.
- 3-Dehydroshikimate + H+ + Nicotinamide adenine dinucleotide phosphate - reduced <=> Nicotinamide adenine dinucleotide phosphate + Shikimate in the cytosol. Shikimate dehydrogenase (EC 1.1.1.282), encoded by WP_015778795.1.
- ATP + Shikimate => ADP + H+ + Shikimate 5-phosphate in the cytosol. Shikimate kinase (EC 2.7.1.71), encoded by WP_012802560.1 or WP_015778814.1.
- Phosphoenolpyruvate + Shikimate 5-phosphate <=> 5-O-(1-Carboxyvinyl)-3-phosphoshikimate + Phosphate in the cytosol. 3-phosphoshikimate 1-carboxyvinyltransferase (EC 2.5.1.19), encoded by WP_012803082.1.
- 5-O-(1-Carboxyvinyl)-3-phosphoshikimate => Chorismate + Phosphate in the cytosol. Chorismate synthase (EC 4.2.3.5), encoded by WP_012802924.1.
- Chorismate => Prephenate in the cytosol. Chorismate mutase (EC 5.4.99.5), encoded by WP_012803246.1 or WP_012803389.1 or WP_012803390.1.
- Nicotinamide adenine dinucleotide + Prephenate => 3-(4-Hydroxyphenyl)pyruvate + CO2 + Nicotinamide adenine dinucleotide - reduced in the cytosol. Prephenate dehydrogenase (EC 1.3.1.12), encoded by WP_012803081.1 or WP_012803082.1.
- 3-(4-Hydroxyphenyl)pyruvate + Coenzyme A + Ferredoxin (oxidized form 4:2) <=> CO2 + H+ + 4 Hydroxyphenylacetyl CoA C29H42N7O18P3S + Ferredoxin (reduced form 4:2) in the cytosol. Indolepyruvate ferredoxin oxidoreductase (hydroxyphenylpyvurate), encoded by WP_012803180.1 and WP_012803181.1 and WP_012803182.1 and WP_012803183.1.
- Coenzyme A + Phenylpyruvate + Ferredoxin (oxidized form 4:2) <=> CO2 + H+ + Phenylacetyl-CoA + Ferredoxin (reduced form 4:2) in the cytosol. Indolepyruvate ferredoxin oxidoreductase (phenylpyvurate), encoded by WP_012803180.1 and WP_012803181.1 and WP_012803182.1 and WP_012803183.1.
- Coenzyme A + Indolepyruvate + Ferredoxin (oxidized form 4:2) <=> CO2 + H+ + Ferredoxin (reduced form 4:2) + S-2-(indol-3-yl)acetyl-CoA in the cytosol. Indolepyruvate ferredoxin oxidoreductase, encoded by WP_012803180.1 and WP_012803181.1 and WP_012803182.1 and WP_012803183.1.
- 2-Oxoglutarate + L-Tyrosine <=> 3-(4-Hydroxyphenyl)pyruvate + L-Glutamate in the cytosol. Tyrosine transaminase (EC 2.6.1.1, 2.6.1.5, 2.6.1.57), encoded by WP_012802584.1 or WP_012802621.1 or WP_012802762.1 or WP_012803036.1.
- 2-Oxoglutarate + L-Phenylalanine <=> L-Glutamate + Phenylpyruvate in the cytosol. Phenylalanine transaminase (EC 2.6.1.9), encoded by WP_012802584.1 or WP_012802597.1 or WP_012802621.1 or WP_012802762.1 or WP_012803036.1.
- H+ + Prephenate => CO2 + H2O + Phenylpyruvate in the cytosol. Prephenate dehydratase (EC 4.2.1.91), encoded by WP_012803246.1 or WP_012803390.1.